A KEGG organism pathway
Organism: Actinosynnema pretiosum (Prokaryotes > Bacteria > Actinomycetota > Actinosynnema)
Derived from the reference map by orthology, which does not show that the pathway is active here.

## Reaction sequence 1
1. Pyruvate => (S)-2-Acetolactate. (S)-2-Acetolactate + CO2 <=> 2 Pyruvate (R00226, EC 2.2.1.6). Catalysed by acetolactate synthase I/II/III large subunit: CNX65_14365, CNX65_29620; acetolactate synthase I/III small subunit: CNX65_29615.
2. (S)-2-Acetolactate <=> 3-Hydroxy-3-methyl-2-oxobutanoic acid (R05071, EC 1.1.1.86). Catalysed by ketol-acid reductoisomerase: CNX65_29610.
3. 3-Hydroxy-3-methyl-2-oxobutanoic acid => (R)-2,3-Dihydroxy-3-methylbutanoate. (R)-2,3-Dihydroxy-3-methylbutanoate + NADP+ <=> 3-Hydroxy-3-methyl-2-oxobutanoic acid + NADPH + H+ (R04440, EC 1.1.1.86). Catalysed by ketol-acid reductoisomerase: CNX65_29610.
  Alternative to steps 2-3: (S)-2-Acetolactate => (R)-2,3-Dihydroxy-3-methylbutanoate. (R)-2,3-Dihydroxy-3-methylbutanoate + NADP+ <=> (S)-2-Acetolactate + NADPH + H+ (R04439, EC 1.1.1.86). Catalysed by ketol-acid reductoisomerase: CNX65_29610.
4. (R)-2,3-Dihydroxy-3-methylbutanoate => 3-Methyl-2-oxobutanoic acid. (R)-2,3-Dihydroxy-3-methylbutanoate <=> 3-Methyl-2-oxobutanoic acid + H2O (R04441, EC 4.2.1.9). Catalysed by dihydroxy-acid dehydratase: CNX65_29635.
5. 3-Methyl-2-oxobutanoic acid <=> L-Valine. L-Valine + 2-Oxoglutarate <=> 3-Methyl-2-oxobutanoic acid + L-Glutamate (R01214, EC 2.6.1.42). Catalysed by branched-chain amino acid aminotransferase: CNX65_06715.
6. New starting compound: 2-Oxobutanoate => (S)-2-Aceto-2-hydroxybutanoate. Pyruvate + 2-Oxobutanoate <=> (S)-2-Aceto-2-hydroxybutanoate + CO2 (R08648, EC 2.2.1.6). Catalysed by acetolactate synthase I/II/III large subunit: CNX65_14365, CNX65_29620; acetolactate synthase I/III small subunit: CNX65_29615.
7. (S)-2-Aceto-2-hydroxybutanoate <=> (R)-3-Hydroxy-3-methyl-2-oxopentanoate (R05069, EC 1.1.1.86). Catalysed by ketol-acid reductoisomerase: CNX65_29610.
8. (R)-3-Hydroxy-3-methyl-2-oxopentanoate => (R)-2,3-Dihydroxy-3-methylpentanoate. (R)-2,3-Dihydroxy-3-methylpentanoate + NADP+ <=> (R)-3-Hydroxy-3-methyl-2-oxopentanoate + NADPH + H+ (R05068, EC 1.1.1.86). Catalysed by ketol-acid reductoisomerase: CNX65_29610.
9. (R)-2,3-Dihydroxy-3-methylpentanoate => (S)-3-Methyl-2-oxopentanoic acid. (R)-2,3-Dihydroxy-3-methylpentanoate <=> (S)-3-Methyl-2-oxopentanoic acid + H2O (R05070, EC 4.2.1.9). Catalysed by dihydroxy-acid dehydratase: CNX65_29635.
10. (S)-3-Methyl-2-oxopentanoic acid <=> L-Isoleucine. L-Isoleucine + 2-Oxoglutarate <=> (S)-3-Methyl-2-oxopentanoic acid + L-Glutamate (R02199, EC 2.6.1.42). Catalysed by branched-chain amino acid aminotransferase: CNX65_06715.

## Reaction sequence 2
1. L-Aspartate => 4-Phospho-L-aspartate. ATP + L-Aspartate <=> ADP + 4-Phospho-L-aspartate (R00480, EC 2.7.2.4). Catalysed by aspartate kinase: CNX65_01015.
2. 4-Phospho-L-aspartate => L-Aspartate 4-semialdehyde. L-Aspartate 4-semialdehyde + Orthophosphate + NADP+ <=> 4-Phospho-L-aspartate + NADPH + H+ (R02291, EC 1.2.1.11). Catalysed by aspartate-semialdehyde dehydrogenase: CNX65_01020, CNX65_08060.
3. L-Aspartate 4-semialdehyde => (2S,4S)-4-Hydroxy-2,3,4,5-tetrahydrodipicolinate. L-Aspartate 4-semialdehyde + Pyruvate <=> (2S,4S)-4-Hydroxy-2,3,4,5-tetrahydrodipicolinate + H2O (R10147, EC 4.3.3.7). Catalysed by 4-hydroxy-tetrahydrodipicolinate synthase: dapA (CNX65_28465).
4. (2S,4S)-4-Hydroxy-2,3,4,5-tetrahydrodipicolinate => 2,3,4,5-Tetrahydrodipicolinate. 2,3,4,5-Tetrahydrodipicolinate + NAD+ + H2O <=> (2S,4S)-4-Hydroxy-2,3,4,5-tetrahydrodipicolinate + NADH + H+ (R04198, EC 1.17.1.8). Catalysed by 4-hydroxy-tetrahydrodipicolinate reductase: CNX65_15905, CNX65_28555. Alternatively: 2,3,4,5-Tetrahydrodipicolinate + NADP+ + H2O <=> (2S,4S)-4-Hydroxy-2,3,4,5-tetrahydrodipicolinate + NADPH + H+ (R04199, EC 1.17.1.8). Catalysed by 4-hydroxy-tetrahydrodipicolinate reductase: CNX65_15905, CNX65_28555.
5. 2,3,4,5-Tetrahydrodipicolinate => N-Succinyl-2-L-amino-6-oxoheptanedioate. Succinyl-CoA + 2,3,4,5-Tetrahydrodipicolinate + H2O <=> CoA + N-Succinyl-2-L-amino-6-oxoheptanedioate (R04365, EC 2.3.1.117). Catalysed by 2,3,4,5-tetrahydropyridine-2,6-dicarboxylate N-succinyltransferase: dapD (CNX65_03820).
6. N-Succinyl-2-L-amino-6-oxoheptanedioate => N-Succinyl-LL-2,6-diaminoheptanedioate. N-Succinyl-LL-2,6-diaminoheptanedioate + 2-Oxoglutarate <=> N-Succinyl-2-L-amino-6-oxoheptanedioate + L-Glutamate (R04475, EC 2.6.1.17). Catalysed by acetylornithine/N-succinyldiaminopimelate aminotransferase: CNX65_27175; N-succinyldiaminopimelate aminotransferase: CNX65_33410.
7. N-Succinyl-LL-2,6-diaminoheptanedioate => LL-2,6-Diaminoheptanedioate. N-Succinyl-LL-2,6-diaminoheptanedioate + H2O <=> Succinate + LL-2,6-Diaminoheptanedioate (R02734, EC 3.5.1.18). Catalysed by succinyl-diaminopimelate desuccinylase: CNX65_03825, CNX65_12540.
8. LL-2,6-Diaminoheptanedioate <=> meso-2,6-Diaminoheptanedioate (R02735, EC 5.1.1.7). Catalysed by diaminopimelate epimerase: CNX65_07140.
9. meso-2,6-Diaminoheptanedioate => L-Lysine. meso-2,6-Diaminoheptanedioate <=> L-Lysine + CO2 (R00451, EC 4.1.1.20). Catalysed by diaminopimelate decarboxylase: lysA (CNX65_16495), lysA (CNX65_30310).

## Reaction sequence 3 (genes listed for only part of it)
1. L-Aspartate => 4-Phospho-L-aspartate. Reaction R00480 (CNX65_01015), as in step 1 of reaction sequence 2.
2. 4-Phospho-L-aspartate => L-Aspartate 4-semialdehyde. Reaction R02291 (CNX65_01020, CNX65_08060), as in step 2 of reaction sequence 2.
3. L-Aspartate 4-semialdehyde => L-Homoserine. L-Homoserine + NAD+ <=> L-Aspartate 4-semialdehyde + NADH + H+ (R01773, EC 1.1.1.3). Catalysed by homoserine dehydrogenase: CNX65_30305. Alternatively: L-Homoserine + NADP+ <=> L-Aspartate 4-semialdehyde + NADPH + H+ (R01775, EC 1.1.1.3). Catalysed by homoserine dehydrogenase: CNX65_30305.
4. L-Homoserine => O-Succinyl-L-homoserine. Succinyl-CoA + L-Homoserine <=> CoA + O-Succinyl-L-homoserine (R01777, EC 2.3.1.46). Catalysed by homoserine O-acetyltransferase/O-succinyltransferase: CNX65_30715.
5. O-Succinyl-L-homoserine => L-Cystathionine. O-Succinyl-L-homoserine + L-Cysteine <=> L-Cystathionine + Succinate (R03260, EC 2.5.1.48). Catalysed by cystathionine gamma-synthase: CNX65_03505.
6. From the product of step 3: L-Homoserine => O-Phospho-L-homoserine. ATP + L-Homoserine <=> ADP + O-Phospho-L-homoserine (R01771, EC 2.7.1.39). Catalysed by homoserine kinase: CNX65_30295.
7. O-Phospho-L-homoserine => L-Cystathionine. Reaction R13363. No gene is listed for this step.
8. L-Cystathionine => L-Homocysteine. L-Cystathionine + H2O <=> L-Homocysteine + Ammonia + Pyruvate (R01286, EC 4.4.1.13). Catalysed by cysteine-S-conjugate beta-lyase: CNX65_14940.
9. L-Homocysteine => L-Methionine. 5-Methyltetrahydrofolate + L-Homocysteine <=> Tetrahydrofolate + L-Methionine (R00946, EC 2.1.1.13). Catalysed by 5-methyltetrahydrofolate--homocysteine methyltransferase: metH (CNX65_11265).

## Reaction sequence 4
1. 5-Phospho-alpha-D-ribose 1-diphosphate => 1-(5-Phospho-D-ribosyl)-ATP. 1-(5-Phospho-D-ribosyl)-ATP + Diphosphate <=> ATP + 5-Phospho-alpha-D-ribose 1-diphosphate (R01071, EC 2.4.2.17). Catalysed by ATP phosphoribosyltransferase: CNX65_11635.
2. 1-(5-Phospho-D-ribosyl)-ATP => Phosphoribosyl-AMP. 1-(5-Phospho-D-ribosyl)-ATP + H2O <=> Phosphoribosyl-AMP + Diphosphate (R04035, EC 3.6.1.31). Catalysed by phosphoribosyl-ATP pyrophosphohydrolase: CNX65_11300.
3. Phosphoribosyl-AMP => 5-(5-Phospho-D-ribosylaminoformimino)-1-(5-phosphoribosyl)-imidazole-4-carboxamide. Phosphoribosyl-AMP + H2O <=> 5-(5-Phospho-D-ribosylaminoformimino)-1-(5-phosphoribosyl)-imidazole-4-carboxamide (R04037, EC 3.5.4.19). Catalysed by phosphoribosyl-AMP cyclohydrolase: CNX65_27975.
4. 5-(5-Phospho-D-ribosylaminoformimino)-1-(5-phosphoribosyl)-imidazole-4-carboxamide <=> N-(5'-Phospho-D-1'-ribulosylformimino)-5-amino-1-(5''-phospho-D-ribosyl)-4-imidazolecarboxamide (R04640, EC 5.3.1.16). Catalysed by phosphoribosyl isomerase A: CNX65_28005.
5. N-(5'-Phospho-D-1'-ribulosylformimino)-5-amino-1-(5''-phospho-D-ribosyl)-4-imidazolecarboxamide => D-erythro-1-(Imidazol-4-yl)glycerol 3-phosphate. N-(5'-Phospho-D-1'-ribulosylformimino)-5-amino-1-(5''-phospho-D-ribosyl)-4-imidazolecarboxamide + L-Glutamine <=> D-erythro-1-(Imidazol-4-yl)glycerol 3-phosphate + 1-(5'-Phosphoribosyl)-5-amino-4-imidazolecarboxamide + L-Glutamate (R04558, EC 4.3.2.10). Catalysed by imidazole glycerol-phosphate synthase subunit HisF: CNX65_27985; imidazole glycerol-phosphate synthase subunit HisH: CNX65_28010.
6. D-erythro-1-(Imidazol-4-yl)glycerol 3-phosphate => 3-(Imidazol-4-yl)-2-oxopropyl phosphate. D-erythro-1-(Imidazol-4-yl)glycerol 3-phosphate <=> 3-(Imidazol-4-yl)-2-oxopropyl phosphate + H2O (R03457, EC 4.2.1.19). Catalysed by imidazoleglycerol-phosphate dehydratase: CNX65_28040.
7. 3-(Imidazol-4-yl)-2-oxopropyl phosphate => L-Histidinol phosphate. L-Histidinol phosphate + 2-Oxoglutarate <=> 3-(Imidazol-4-yl)-2-oxopropyl phosphate + L-Glutamate (R03243, EC 2.6.1.9). Catalysed by histidinol-phosphate aminotransferase: hisC (CNX65_00740), CNX65_04340, CNX65_21975, CNX65_28045.
8. L-Histidinol phosphate => L-Histidinol. L-Histidinol phosphate + H2O <=> L-Histidinol + Orthophosphate (R03013, EC 3.1.3.15). Catalysed by histidinol-phosphatase: hisN (CNX65_31335).
9. L-Histidinol => L-Histidinal. L-Histidinol + NAD+ <=> L-Histidinal + NADH + H+ (R03012, EC 1.1.1.23). Catalysed by histidinol dehydrogenase: hisD (CNX65_28050).
10. L-Histidinal => L-Histidine. L-Histidinal + H2O + NAD+ <=> L-Histidine + NADH + H+ (R01163, EC 1.1.1.23). Catalysed by histidinol dehydrogenase: hisD.

## Reaction sequence 5
1. Glycerone phosphate <=> D-Glyceraldehyde 3-phosphate. D-Glyceraldehyde 3-phosphate <=> Glycerone phosphate (R01015, EC 5.3.1.1). Catalysed by triosephosphate isomerase (TIM): CNX65_13440, CNX65_25860.
2. D-Glyceraldehyde 3-phosphate <=> 3-Phospho-D-glyceroyl phosphate. D-Glyceraldehyde 3-phosphate + Orthophosphate + NAD+ <=> 3-Phospho-D-glyceroyl phosphate + NADH + H+ (R01061, EC 1.2.1.12). Catalysed by glyceraldehyde 3-phosphate dehydrogenase (phosphorylating): gap (CNX65_25870).
3. 3-Phospho-D-glyceroyl phosphate <=> 3-Phospho-D-glycerate. ATP + 3-Phospho-D-glycerate <=> ADP + 3-Phospho-D-glyceroyl phosphate (R01512, EC 2.7.2.3). Catalysed by phosphoglycerate kinase: pgk (CNX65_16885), pgk (CNX65_25865).
4. 3-Phospho-D-glycerate <=> 2-Phospho-D-glycerate. 2-Phospho-D-glycerate <=> 3-Phospho-D-glycerate (R01518, EC 5.4.2.11). Catalysed by 2,3-bisphosphoglycerate-dependent phosphoglycerate mutase: CNX65_33290.
5. 2-Phospho-D-glycerate <=> Phosphoenolpyruvate. 2-Phospho-D-glycerate <=> Phosphoenolpyruvate + H2O (R00658, EC 4.2.1.11). Catalysed by enolase 1/2/3: CNX65_03335, CNX65_13905.
6. Phosphoenolpyruvate => Pyruvate. ATP + Pyruvate <=> ADP + Phosphoenolpyruvate (R00200, EC 2.7.1.40). Catalysed by pyruvate kinase: pyk (CNX65_27875).

## Reaction sequence 6
1. L-Glutamate => N-Acetyl-L-glutamate. Acetyl-CoA + L-Glutamate <=> CoA + N-Acetyl-L-glutamate (R00259, EC 2.3.1.1). Catalysed by amino-acid N-acetyltransferase: CNX65_28435; glutamate N-acetyltransferase / amino-acid N-acetyltransferase: CNX65_27185; N-acetylglutamate synthase: CNX65_03805.
2. N-Acetyl-L-glutamate => N-Acetyl-L-glutamate 5-phosphate. ATP + N-Acetyl-L-glutamate <=> ADP + N-Acetyl-L-glutamate 5-phosphate (R02649, EC 2.7.2.8). Catalysed by acetylglutamate kinase: argB (CNX65_27180).
3. N-Acetyl-L-glutamate 5-phosphate => N-Acetyl-L-glutamate 5-semialdehyde. N-Acetyl-L-glutamate 5-semialdehyde + Orthophosphate + NADP+ <=> N-Acetyl-L-glutamate 5-phosphate + NADPH + H+ (R03443, EC 1.2.1.38). Catalysed by N-acetyl-gamma-glutamyl-phosphate reductase: CNX65_27190.
4. N-Acetyl-L-glutamate 5-semialdehyde => N-Acetylornithine. N-Acetylornithine + 2-Oxoglutarate <=> N-Acetyl-L-glutamate 5-semialdehyde + L-Glutamate (R02283, EC 2.6.1.11). Catalysed by acetylornithine/N-succinyldiaminopimelate aminotransferase: CNX65_27175.
5. N-Acetylornithine => L-Ornithine. N-Acetylornithine + L-Glutamate <=> L-Ornithine + N-Acetyl-L-glutamate (R02282, EC 2.3.1.35). Catalysed by glutamate N-acetyltransferase / amino-acid N-acetyltransferase: CNX65_27185.

## Reaction sequence 7
1. D-Fructose 6-phosphate + D-Glyceraldehyde 3-phosphate <=> D-Erythrose 4-phosphate + D-Xylulose 5-phosphate (R01067, EC 2.2.1.1). Catalysed by transketolase: CNX65_25800, CNX65_28020, CNX65_28025.
2. D-Erythrose 4-phosphate + D-Fructose 6-phosphate <=> Sedoheptulose 7-phosphate + D-Glyceraldehyde 3-phosphate. Sedoheptulose 7-phosphate + D-Glyceraldehyde 3-phosphate <=> D-Erythrose 4-phosphate + D-Fructose 6-phosphate (R08575, EC 2.2.1.2). Catalysed by transaldolase: tal (CNX65_25805).
3. Sedoheptulose 7-phosphate + D-Glyceraldehyde 3-phosphate <=> D-Ribose 5-phosphate + D-Xylulose 5-phosphate (R01641, EC 2.2.1.1). Catalysed by transketolase: CNX65_25800, CNX65_28020, CNX65_28025.
4. D-Xylulose 5-phosphate <=> D-Ribulose 5-phosphate. D-Ribulose 5-phosphate <=> D-Xylulose 5-phosphate (R01529, EC 5.1.3.1). Catalysed by ribulose-phosphate 3-epimerase: rpe (CNX65_25980).
5. D-Ribulose 5-phosphate <=> D-Ribose 5-phosphate. D-Ribose 5-phosphate <=> D-Ribulose 5-phosphate (R01056, EC 5.3.1.6). Catalysed by ribose 5-phosphate isomerase B: CNX65_05710, CNX65_13435.

## Reaction sequence 8
1. 3-Phospho-D-glycerate <=> 3-Phosphonooxypyruvate. 3-Phospho-D-glycerate + NAD+ <=> 3-Phosphonooxypyruvate + NADH + H+ (R01513, EC 1.1.1.95). Catalysed by D-3-phosphoglycerate dehydrogenase / 2-oxoglutarate reductase: CNX65_16900, CNX65_20855, CNX65_29600.
2. 3-Phosphonooxypyruvate <=> O-Phospho-L-serine. O-Phospho-L-serine + 2-Oxoglutarate <=> 3-Phosphonooxypyruvate + L-Glutamate (R04173, EC 2.6.1.52). Catalysed by phosphoserine aminotransferase: CNX65_02615.
3. O-Phospho-L-serine => L-Serine. O-Phospho-L-serine + H2O <=> L-Serine + Orthophosphate (R00582, EC 3.1.3.3). Catalysed by phosphoserine phosphatase: serB (CNX65_04975).

## Reaction sequence 9
1. Oxaloacetate + Acetyl-CoA => Citrate. Citrate + CoA <=> Acetyl-CoA + H2O + Oxaloacetate (R00351, EC 2.3.3.1). Catalysed by citrate synthase: CNX65_02590, CNX65_02680.
2. Citrate => Isocitrate. Citrate <=> cis-Aconitate + H2O (R01325, EC 4.2.1.3). Catalysed by aconitate hydratase A / 2-methylisocitrate dehydratase: acnA (CNX65_10880). Then: Isocitrate <=> cis-Aconitate + H2O (R01900, EC 4.2.1.3). Catalysed by aconitate hydratase A / 2-methylisocitrate dehydratase: acnA. Alternatively: Citrate <=> Isocitrate (R01324, EC 4.2.1.3). Catalysed by aconitate hydratase A / 2-methylisocitrate dehydratase: acnA.
3. Isocitrate => 2-Oxoglutarate. Isocitrate + NADP+ <=> Oxalosuccinate + NADPH + H+ (R01899, EC 1.1.1.42). Catalysed by isocitrate dehydrogenase: CNX65_31790. Then: Oxalosuccinate <=> 2-Oxoglutarate + CO2 (R00268, EC 1.1.1.42). Catalysed by isocitrate dehydrogenase: CNX65_31790. Alternatively: Isocitrate + NADP+ <=> 2-Oxoglutarate + CO2 + NADPH + H+ (R00267, EC 1.1.1.42). Catalysed by isocitrate dehydrogenase: CNX65_31790.

## Reaction sequence 10
1. L-Glutamate => L-Glutamyl 5-phosphate. ATP + L-Glutamate <=> ADP + L-Glutamyl 5-phosphate (R00239, EC 2.7.2.11). Catalysed by glutamate 5-kinase: CNX65_05940.
2. L-Glutamyl 5-phosphate => L-Glutamate 5-semialdehyde. L-Glutamate 5-semialdehyde + Orthophosphate + NADP+ <=> L-Glutamyl 5-phosphate + NADPH + H+ (R03313, EC 1.2.1.41). Catalysed by glutamate-5-semialdehyde dehydrogenase: CNX65_05960.
3. L-Glutamate 5-semialdehyde => (S)-1-Pyrroline-5-carboxylate. L-Glutamate 5-semialdehyde <=> (S)-1-Pyrroline-5-carboxylate + H2O (R03314). Non-enzymatic.
4. (S)-1-Pyrroline-5-carboxylate => L-Proline. L-Proline + NADP+ <=> (S)-1-Pyrroline-5-carboxylate + NADPH + H+ (R01251, EC 1.5.1.2). Catalysed by pyrroline-5-carboxylate reductase: proC (CNX65_33240).

## Reaction sequence 11
1. Carbamoyl phosphate + L-Ornithine => L-Citrulline. Carbamoyl phosphate + L-Ornithine <=> Orthophosphate + L-Citrulline (R01398, EC 2.1.3.3). Catalysed by ornithine carbamoyltransferase: argF (CNX65_27170).
2. L-Citrulline + L-Aspartate => N-(L-Arginino)succinate. ATP + L-Citrulline + L-Aspartate <=> AMP + Diphosphate + N-(L-Arginino)succinate (R01954, EC 6.3.4.5). Catalysed by argininosuccinate synthase: CNX65_10465, CNX65_27160.
3. N-(L-Arginino)succinate => L-Arginine + Fumarate. N-(L-Arginino)succinate <=> Fumarate + L-Arginine (R01086, EC 4.3.2.1). Catalysed by argininosuccinate lyase: argH (CNX65_27155).

## Reaction sequence 12
1. L-Serine + L-Homocysteine => L-Cystathionine. L-Serine + L-Homocysteine <=> L-Cystathionine + H2O (R01290, EC 4.2.1.22). Catalysed by cystathionine beta-synthase: CNX65_03495.
2. L-Cystathionine => L-Cysteine. L-Cystathionine + H2O <=> L-Cysteine + Ammonia + 2-Oxobutanoate (R01001, EC 4.4.1.1). Catalysed by cystathionine gamma-lyase: CNX65_29490.

## Reaction sequence 13 (genes listed for only part of it)
1. Phosphoenolpyruvate + D-Erythrose 4-phosphate => 2-Dehydro-3-deoxy-D-arabino-heptonate 7-phosphate. Phosphoenolpyruvate + D-Erythrose 4-phosphate + H2O <=> 2-Dehydro-3-deoxy-D-arabino-heptonate 7-phosphate + Orthophosphate (R01826, EC 2.5.1.54). Catalysed by 3-deoxy-7-phosphoheptulonate synthase: CNX65_06915, CNX65_13775, CNX65_15945.
2. 2-Dehydro-3-deoxy-D-arabino-heptonate 7-phosphate => 3-Dehydroquinate. 2-Dehydro-3-deoxy-D-arabino-heptonate 7-phosphate <=> 3-Dehydroquinate + Orthophosphate (R03083, EC 4.2.3.4). Catalysed by 3-dehydroquinate synthase: aroB (CNX65_09990), CNX65_26150.
3. 3-Dehydroquinate => 3-Dehydroshikimate. 3-Dehydroquinate <=> 3-Dehydroshikimate + H2O (R03084, EC 4.2.1.10). Catalysed by 3-dehydroquinate dehydratase II: aroQ (CNX65_26145).
4. 3-Dehydroshikimate => Shikimate. Reaction R02413. No gene is listed for this step.
5. Shikimate => Shikimate 3-phosphate. ATP + Shikimate <=> ADP + Shikimate 3-phosphate (R02412, EC 2.7.1.71). Catalysed by shikimate kinase: CNX65_26155.
6. Shikimate 3-phosphate => 5-O-(1-Carboxyvinyl)-3-phosphoshikimate. Phosphoenolpyruvate + Shikimate 3-phosphate <=> Orthophosphate + 5-O-(1-Carboxyvinyl)-3-phosphoshikimate (R03460, EC 2.5.1.19). Catalysed by 3-phosphoshikimate 1-carboxyvinyltransferase: aroA (CNX65_31020).
7. 5-O-(1-Carboxyvinyl)-3-phosphoshikimate => Chorismate. 5-O-(1-Carboxyvinyl)-3-phosphoshikimate <=> Chorismate + Orthophosphate (R01714, EC 4.2.3.5). Catalysed by chorismate synthase: CNX65_26160.

## Reaction sequence 14
1. Chorismate => Anthranilate. Chorismate + Ammonia <=> Anthranilate + Pyruvate + H2O (R00985, EC 4.1.3.27). Catalysed by anthranilate synthase component I: CNX65_27965. Alternatively: Chorismate + L-Glutamine <=> Anthranilate + Pyruvate + L-Glutamate (R00986, EC 4.1.3.27). Catalysed by anthranilate synthase component I: CNX65_27965.
2. Anthranilate => N-(5-Phospho-D-ribosyl)anthranilate. N-(5-Phospho-D-ribosyl)anthranilate + Diphosphate <=> Anthranilate + 5-Phospho-alpha-D-ribose 1-diphosphate (R01073, EC 2.4.2.18). Catalysed by anthranilate phosphoribosyltransferase: trpD (CNX65_06790).
3. N-(5-Phospho-D-ribosyl)anthranilate <=> 1-(2-Carboxyphenylamino)-1-deoxy-D-ribulose 5-phosphate (R03509, EC 5.3.1.24). Catalysed by phosphoribosylanthranilate isomerase: CNX65_14525; phosphoribosyl isomerase A: CNX65_28005.
4. 1-(2-Carboxyphenylamino)-1-deoxy-D-ribulose 5-phosphate => Indoleglycerol phosphate. 1-(2-Carboxyphenylamino)-1-deoxy-D-ribulose 5-phosphate <=> Indoleglycerol phosphate + CO2 + H2O (R03508, EC 4.1.1.48). Catalysed by indole-3-glycerol phosphate synthase: CNX65_27955.
5. Indoleglycerol phosphate => L-Tryptophan. L-Serine + Indoleglycerol phosphate <=> L-Tryptophan + D-Glyceraldehyde 3-phosphate + H2O (R02722, EC 4.2.1.20). Catalysed by tryptophan synthase alpha chain: CNX65_27945; tryptophan synthase beta chain: trpB (CNX65_27950).

## Reaction sequence 15
1. Chorismate <=> Prephenate (R01715, EC 5.4.99.5). Catalysed by chorismate mutase: CNX65_24620, CNX65_31965.
2. Prephenate => Phenylpyruvate. Prephenate <=> Phenylpyruvate + H2O + CO2 (R01373, EC 4.2.1.51). Catalysed by prephenate dehydratase: CNX65_00505.
3. Phenylpyruvate => L-Phenylalanine. L-Phenylalanine + 2-Oxoglutarate <=> Phenylpyruvate + L-Glutamate (R00694, EC 2.6.1.1, 2.6.1.9). Catalysed by aspartate aminotransferase: CNX65_13630, CNX65_32605; histidinol-phosphate aminotransferase: hisC, CNX65_04340, CNX65_21975, CNX65_28045.

## Reaction sequence 16
1. Chorismate => Prephenate. Reaction R01715 (CNX65_24620, CNX65_31965), as in step 1 of reaction sequence 15.
2. Prephenate => 3-(4-Hydroxyphenyl)pyruvate. Prephenate + NAD+ <=> 3-(4-Hydroxyphenyl)pyruvate + CO2 + NADH + H+ (R01728, EC 1.3.1.12). Catalysed by prephenate dehydrogenase: CNX65_00855.
3. 3-(4-Hydroxyphenyl)pyruvate => L-Tyrosine. L-Tyrosine + 2-Oxoglutarate <=> 3-(4-Hydroxyphenyl)pyruvate + L-Glutamate (R00734, EC 2.6.1.1, 2.6.1.9). Catalysed by aspartate aminotransferase: CNX65_13630, CNX65_32605; histidinol-phosphate aminotransferase: hisC, CNX65_04340, CNX65_21975, CNX65_28045.

## Reaction sequence 17 (genes listed for only part of it)
1. Pyruvate => (R)-2-Methylmalate. Reaction R07399. No gene is listed for this step.
2. (R)-2-Methylmalate => 2-Methylmaleate. (R)-2-Methylmalate <=> 2-Methylmaleate + H2O (R03896, EC 4.2.1.35). Catalysed by 3-isopropylmalate/(R)-2-methylmalate dehydratase large subunit: leuC (CNX65_29535); 3-isopropylmalate/(R)-2-methylmalate dehydratase small subunit: leuD (CNX65_29530).
3. 2-Methylmaleate => D-erythro-3-Methylmalate. 2-Methylmaleate + H2O <=> D-erythro-3-Methylmalate (R03898, EC 4.2.1.35). Catalysed by 3-isopropylmalate/(R)-2-methylmalate dehydratase large subunit: leuC; 3-isopropylmalate/(R)-2-methylmalate dehydratase small subunit: leuD.
4. D-erythro-3-Methylmalate => 2-Oxobutanoate. 2-Oxobutanoate + CO2 + NADH + H+ <=> D-erythro-3-Methylmalate + NAD+ (R00994, EC 1.1.1.85). Catalysed by 3-isopropylmalate dehydrogenase: CNX65_29590.

## Reaction sequence 18 (genes listed for only part of it)
1. D-Ribulose 5-phosphate + Formaldehyde <=> D-arabino-Hex-3-ulose 6-phosphate. Reaction R05338. No gene is listed for this step.
2. D-arabino-Hex-3-ulose 6-phosphate <=> D-Fructose 6-phosphate. Reaction R05339. No gene is listed for this step.
3. D-Fructose 6-phosphate <=> D-Fructose 1,6-bisphosphate. ATP + D-Fructose 6-phosphate <=> ADP + D-Fructose 1,6-bisphosphate (R00756, EC 2.7.1.11). Catalysed by ATP-dependent phosphofructokinase / diphosphate-dependent phosphofructokinase: CNX65_06910.
4. D-Fructose 1,6-bisphosphate <=> D-Glyceraldehyde 3-phosphate. D-Fructose 1,6-bisphosphate <=> Glycerone phosphate + D-Glyceraldehyde 3-phosphate (R01068, EC 4.1.2.13). Catalysed by fructose-bisphosphate aldolase, class II: CNX65_34180.

## Further reactions
  L-Threonine => 2-Oxobutanoate. L-Threonine <=> 2-Oxobutanoate + Ammonia (R00996, EC 4.3.1.19). Catalysed by threonine dehydratase: CNX65_02080, CNX65_14090, CNX65_23115.
  L-Methionine => S-Adenosyl-L-methionine. Orthophosphate + Diphosphate + S-Adenosyl-L-methionine <=> ATP + L-Methionine + H2O (R00177, EC 2.5.1.6). Catalysed by S-adenosylmethionine synthetase: CNX65_15725, CNX65_26060.
  O-Phospho-L-homoserine => L-Threonine. O-Phospho-L-homoserine + H2O <=> L-Threonine + Orthophosphate (R01466, EC 4.2.3.1). Catalysed by threonine synthase: CNX65_06015, CNX65_30300.
  L-Arogenate => L-Phenylalanine. L-Arogenate <=> L-Phenylalanine + H2O + CO2 (R00691, EC 4.2.1.51). Catalysed by prephenate dehydratase: CNX65_00505.
  O-Acetyl-L-serine + Hydrogen sulfide => L-Cysteine. O-Acetyl-L-serine + Hydrogen sulfide <=> L-Cysteine + Acetate (R00897, EC 2.5.1.47). Catalysed by cysteine synthase: CNX65_19205, CNX65_33000.
  D-Ribose 5-phosphate => 5-Phospho-alpha-D-ribose 1-diphosphate. ATP + D-Ribose 5-phosphate <=> AMP + 5-Phospho-alpha-D-ribose 1-diphosphate (R01049, EC 2.7.6.1). Catalysed by ribose-phosphate pyrophosphokinase: CNX65_03255, CNX65_09405.
  N6-(L-1,3-Dicarboxypropyl)-L-lysine => L-Lysine. N6-(L-1,3-Dicarboxypropyl)-L-lysine + NAD+ + H2O <=> L-Lysine + 2-Oxoglutarate + NADH + H+ (R00715, EC 1.5.1.7). Catalysed by saccharopine dehydrogenase (NAD+, L-lysine forming): CNX65_17945.
  L-Aspartate 4-semialdehyde => L-2,4-Diaminobutanoate. L-Glutamate + L-Aspartate 4-semialdehyde <=> 2-Oxoglutarate + L-2,4-Diaminobutanoate (R06977, EC 2.6.1.76). Catalysed by diaminobutyrate-2-oxoglutarate transaminase: ectB (CNX65_21040).
  Pyruvate => Oxaloacetate. ATP + Pyruvate + HCO3- <=> ADP + Orthophosphate + Oxaloacetate (R00344, EC 6.4.1.1). Catalysed by pyruvate carboxylase: CNX65_29350.
  3-Methyl-2-oxobutanoic acid => alpha-Isopropylmalate. alpha-Isopropylmalate + CoA <=> Acetyl-CoA + 3-Methyl-2-oxobutanoic acid + H2O (R01213, EC 2.3.3.13). Catalysed by 2-isopropylmalate synthase: leuA (CNX65_00995), CNX65_29585.
  alpha-Isopropylmalate => (2R,3S)-3-Isopropylmalate. (2R,3S)-3-Isopropylmalate <=> alpha-Isopropylmalate (R10170, EC 4.2.1.33). Catalysed by 3-isopropylmalate/(R)-2-methylmalate dehydratase large subunit: leuC; 3-isopropylmalate/(R)-2-methylmalate dehydratase small subunit: leuD.
  (2R,3S)-3-Isopropylmalate => 4-Methyl-2-oxopentanoate. (2R,3S)-3-Isopropylmalate + NAD+ <=> 4-Methyl-2-oxopentanoate + CO2 + NADH + H+ (R10052, EC 1.1.1.85). Catalysed by 3-isopropylmalate dehydrogenase: CNX65_29590.
  L-Aspartate <=> Oxaloacetate. L-Aspartate + 2-Oxoglutarate <=> Oxaloacetate + L-Glutamate (R00355, EC 2.6.1.1). Catalysed by aspartate aminotransferase: CNX65_13630, CNX65_32605.
  L-Aspartate => L-Asparagine. ATP + L-Aspartate + L-Glutamine + H2O <=> AMP + Diphosphate + L-Asparagine + L-Glutamate (R00578, EC 6.3.5.4). Catalysed by asparagine synthase (glutamine-hydrolysing): asnB (CNX65_06770), asnB (CNX65_15605), CNX65_16690, CNX65_20960.
  L-Glutamate => L-Glutamine. ATP + L-Glutamate + Ammonia <=> ADP + Orthophosphate + L-Glutamine (R00253, EC 6.3.1.2). Catalysed by glutamine synthetase: CNX65_04465, glnA (CNX65_04540), CNX65_10610, CNX65_28360.
  L-Glutamine => L-Glutamate. 2 L-Glutamate + NADP+ <=> L-Glutamine + 2-Oxoglutarate + NADPH + H+ (R00114, EC 1.4.1.13). Catalysed by glutamate synthase (NADPH) large chain: CNX65_27905; glutamate synthase (NADPH) small chain: gltD (CNX65_27900).
  L-Threonine <=> Glycine. L-Threonine <=> Glycine + Acetaldehyde (R00751, EC 4.1.2.48). Catalysed by threonine aldolase: CNX65_22400, CNX65_34080.
  Glycine <=> L-Serine. 5,10-Methylenetetrahydrofolate + Glycine + H2O <=> Tetrahydrofolate + L-Serine (R00945, EC 2.1.2.1). Catalysed by glycine hydroxymethyltransferase: CNX65_27725.
  L-Serine => Pyruvate. L-Serine <=> Pyruvate + Ammonia (R00220, EC 4.3.1.17, 4.3.1.19). Catalysed by L-serine dehydratase: CNX65_30750; threonine dehydratase: CNX65_02080, CNX65_14090, CNX65_23115.
  (S)-1-Pyrroline-5-carboxylate => L-Proline. L-Proline + NAD+ <=> (S)-1-Pyrroline-5-carboxylate + NADH + H+ (R01248, EC 1.5.1.2). Catalysed by pyrroline-5-carboxylate reductase: proC.
  O-Phospho-L-serine => L-Cysteine. O-Phospho-L-serine + Hydrogen sulfide <=> L-Cysteine + Orthophosphate (R07274, EC 2.5.1.47). Catalysed by cysteine synthase: CNX65_19205, CNX65_33000.
  L-Histidinol => L-Histidine. L-Histidinol + 2 NAD+ + H2O <=> L-Histidine + 2 NADH + 2 H+ (R01158, EC 1.1.1.23). Catalysed by histidinol dehydrogenase: hisD.
  L-Leucine <=> 4-Methyl-2-oxopentanoate. L-Leucine + 2-Oxoglutarate <=> 4-Methyl-2-oxopentanoate + L-Glutamate (R01090, EC 2.6.1.42). Catalysed by branched-chain amino acid aminotransferase: CNX65_06715.

The pathway described above: Biosynthesis of amino acids - Actinosynnema pretiosum
KEGG pathway apre01230
Class: Pathway map

This map presents a modular architecture of the biosynthesis pathways of twenty amino acids, which may be viewed as consisting of the core part and its extensions. The core part is the KEGG module for conversion of three-carbon compounds from glyceraldehyde-3P to pyruvate, together with the pathways around serine and glycine. This KEGG module is the most conserved one in the KEGG MODULE database and is found in almost all the completely sequenced genomes. The extensions are the pathways containing the reaction modules RM001, RM033, RM032, and RM002 for biosynthesis of branched-chain amino acids (left) and basic amino acids (bottom), and the pathways for biosynthesis of histidine and aromatic amino acids (top right). It is interesting to note that the so-called essential amino acids that cannot be synthesized in human and other organisms generally appear in these extensions. Furthermore, the bottom extension of basic amino acids appears to be most divergent containing multiple pathways for lysine biosynthesis and multiple gene sets for arginine biosynthesis.

## Modules complete in this genome
  Valine/isoleucine biosynthesis, pyruvate => valine / 2-oxobutanoate => isoleucine (M00019)
  Serine biosynthesis, glycerate-3P => serine (M00020)
  Histidine biosynthesis, PRPP => histidine (M00026)
  Ornithine biosynthesis, glutamate => ornithine (M00028)
  Cysteine biosynthesis, homocysteine + serine => cysteine (M00338)
  Citrate cycle, first carbon oxidation, oxaloacetate => 2-oxoglutarate (M00010)
  Glycolysis, core module involving three-carbon compounds (M00002)
  PRPP biosynthesis, ribose-5P => PRPP (M00005)
  Pentose phosphate pathway, non-oxidative phase, fructose-6P => ribose-5P (M00007)
  Proline biosynthesis, glutamate => proline (M00015)
  Lysine biosynthesis, succinyl-DAP pathway, aspartate => lysine (M00016)
  Methionine biosynthesis, aspartate => homoserine => methionine (M00017)
  Threonine biosynthesis, aspartate => homoserine => threonine (M00018)
  Isoleucine biosynthesis, threonine => 2-oxobutanoate => isoleucine (M00570)
  Leucine biosynthesis, 2-oxoisovalerate => 2-oxoisocaproate (M00432)
  Arginine biosynthesis, ornithine => arginine (M00844)
